Cardiolipin Biosynthesis CL(22:6(4Z,7Z,10Z,13Z,16Z,19Z)/16:0/20:2(11Z,14Z)/22:6(4Z,7Z,10Z,13Z,16Z,19Z)) (SMP0234296)

Organism: Homo sapiens
Category: Metabolite Pathway / Metabolic

Reactions among these elements
1. Cytidine triphosphate + PA(22:6(4Z,7Z,10Z,13Z,16Z,19Z)/16:0) => Pyrophosphate + CDP-DG(22:6(4Z,7Z,10Z,13Z,16Z,19Z)/16:0); catalysed by Phosphatidate cytidylyltransferase 2 (CDS2)
2. Dihydroxyacetone phosphate + NADH => Glycerol 3-phosphate + NAD; catalysed by Glycerol-3-phosphate dehydrogenase [NAD(+)], cytoplasmic (GPD1)
3. CDP-DG(22:6(4Z,7Z,10Z,13Z,16Z,19Z)/16:0) + Glycerol 3-phosphate => PGP(22:6(4Z,7Z,10Z,13Z,16Z,19Z)/16:0) + Cytidine monophosphate; catalysed by CDP-diacylglycerol--glycerol-3-phosphate 3-phosphatidyltransferase, mitochondrial (PGS1)
4. Docosahexaenoyl-CoA + Glycerol 3-phosphate => Coenzyme A + LysoPA(22:6(4Z,7Z,10Z,13Z,16Z,19Z)/0:0); catalysed by Glycerol-3-phosphate acyltransferase (GPAM)

Proteins
Glycerol-3-phosphate dehydrogenase [NAD(+)], cytoplasmic (GPD1, P21695); 1-Acyl-sn-glycerol-3-phosphate acyltransferase epsilon (AGPAT5, Q9NUQ2); Phosphatidate cytidylyltransferase 2 (CDS2, O95674); CDP-diacylglycerol--glycerol-3-phosphate 3-phosphatidyltransferase, mitochondrial (PGS1, Q32NB8); Phosphatidylglycerophosphatase and protein-tyrosine phosphatase 1 (PTPMT1, Q8WUK0); Cardiolipin synthase (CRLS1, Q9UJA2); Glycerol-3-phosphate acyltransferase

Genes in the diagram
GPAM

Metabolites
CDP-DG(22:6(4Z,7Z,10Z,13Z,16Z,19Z)/16:0); Coenzyme A; Cytidine monophosphate; Cytidine triphosphate; Dihydroxyacetone phosphate; Docosahexaenoyl-CoA; Glycerol 3-phosphate; Hydrogen Ion; LysoPA(22:6(4Z,7Z,10Z,13Z,16Z,19Z)/0:0); NAD; NADH; PA(22:6(4Z,7Z,10Z,13Z,16Z,19Z)/16:0); PG(16:0/16:0); PGP(22:6(4Z,7Z,10Z,13Z,16Z,19Z)/16:0); Phosphate; Pyrophosphate; Water

Summary
Cardiolipin (CL) is an important component of the inner mitochondrial membrane where it constitutes about 20% of the total lipid composition. It is essential for the optimal function of numerous enzymes that are involved in mitochondrial energy metabolism (Wikipedia). Cardiolipin biosynthesis occurs mainly in the mitochondria, but there also exists an alternative synthesis route for CDP-diacylglycerol that takes place in the endoplasmic reticulum. This second route may supplement this pathway. All membrane-localized enzymes are coloured dark green in the image. First, dihydroxyacetone phosphate (or glycerone phosphate) from glycolysis is used by the cytosolic enzyme glycerol-3-phosphate dehydrogenase [NAD(+)] to synthesize sn-glycerol 3-phosphate. Second, the mitochondrial outer membrane enzyme glycerol-3-phosphate acyltransferase esterifies an acyl-group to the sn-1 position of sn-glycerol 3-phosphate to form 1-acyl-sn-glycerol 3-phosphate (lysophosphatidic acid or LPA). Third, the enzyme 1-acyl-sn-glycerol-3-phosphate acyltransferase converts LPA into phosphatidic acid (PA or 1,2-diacyl-sn-glycerol 3-phosphate) by esterifying an acyl-group to the sn-2 position of the glycerol backbone. PA is then transferred to the inner mitochondrial membrane to continue cardiolipin synthesis. Fourth, magnesium-dependent phosphatidate cytidylyltransferase catalyzes the conversion of PA into CDP-diacylglycerol. Fifth, CDP-diacylglycerol--glycerol-3-phosphate 3-phosphatidyltransferase synthesizes phosphatidylglycerophosphate (PGP). Sixth, phosphatidylglycerophosphatase and protein-tyrosine phosphatase dephosphorylates PGP to form phosphatidylglycerol (PG). Last, cardiolipin synthase catalyzes the synthesis of cardiolipin by transferring a phosphatidyl group from a second CDP-diacylglycerol to PG. It requires a divalent metal cation cofactor.

References
PMID 16678169, PMID 21173190, PMID 22409430, PMID 16460752, PMID 24549054, PMID 7772607, PMID 14702039, PMID 17974005